One subsystem of AGORA2 Staphylococcus aureus M0280, a genome-scale metabolic model of Staphylococcus aureus M0280, version 2.01: 4 reactions and 3 genes.

1. Aminobutyraldehyde Dehydrogenase, EC 1.2.1.-, 1.2.1.19, 1.2.1.3
   4-Aminobutanal + H2O + NAD+ => 4-Aminobutanoate + 2 H+ + NADH  (cytosol)
   Genes: UGO_RS11045 or UGO_RS10140

2. 4-Aminobutyraldehyde:nad[c]+ oxidoreductase, EC 1.2.1.3
   4-Aminobutanal + H2O + NADP+ <=> 4-Aminobutanoate + 2 H+ + NADPH  (cytosol)
   Genes: UGO_RS10140 or UGO_RS11045

3. Aspartate 1-Decarboxylase, EC 4.1.1.11, 4.1.1.15
   L-aspartate + H+ => beta-alanine + CO2  (cytosol)
   Genes: 1158520.3.1824.peg

4. Beta-Aminopropion Aldehyde:NAD+ Oxidoreductase
   beta-Aminopropion aldehyde + H2O + NAD+ => beta-alanine + 2 H+ + NADH  (cytosol)
   Genes: UGO_RS10140 or UGO_RS11045

Genes: UGO_RS11045, UGO_RS10140, 1158520.3.1824.peg

Subsystem: Beta-alanine metabolism